One subsystem of Achromobacter xylosoxidans GCA_001299115.1 (cristalzucsd/Achromobacter_xylosoxidans), a genome-scale metabolic model of Achromobacter xylosoxidans: 10 reactions and 13 genes.
The model file names no subsystems; reactions are grouped by the subsystem or pathway that their identifiers have in BiGG, VMH, KEGG or MetaCyc, so a group may be only a fragment of its pathway.

1. Acetyl-CoA synthetase, EC 6.2.1.1
   Acetate + ATP + CoA → Acetyl-CoA + Diphosphate + AMP  (cytoplasm)
   Genes: G_CUJ09493__46__1 [CUJ09493.1] or G_CUJ06999__46__1 [CUJ06999.1] or G_CUJ66573__46__1 [CUJ66573.1]
   Rhea 23179, 23178; KEGG R00235; MetaNetX MNXR95413

2. Acetaldehyde dehydrogenase (acetylating), EC 1.2.1.10
   NAD+ + CoA + Acetaldehyde ⇌ H+ + Acetyl-CoA + NADH  (cytoplasm)
   Genes: G_CUJ68649__46__1 [CUJ68649.1]
   Rhea 23290, 23291; KEGG R00228; MetaNetX MNXR95210

3. Phosphotransacetylase, EC 2.3.1.8
   Acetyl-CoA + Phosphate ⇌ Acetyl phosphate + CoA  (cytoplasm)
   Genes: G_CUJ08290__46__1 [CUJ08290.1] or G_CUI65592__46__1 [CUI65592.1] or G_CUI69653__46__1 [CUI69653.1] or G_CUJ08290__46__1 [CUJ08290.1] or G_CUI65592__46__1 [CUI65592.1] or G_CUI69653__46__1 [CUI69653.1]
   Rhea 19521, 19523; KEGG R00230; MetaNetX MNXR103319

4. Acetate kinase, EC 2.7.2.15, 2.7.2.1
   Acetate + ATP ⇌ Acetyl phosphate + ADP  (cytoplasm)
   Genes: G_CUI69944__46__1 [CUI69944.1] or G_CUI69944__46__1 [CUI69944.1]
   Rhea 11354, 11355; KEGG R00315; MetaNetX MNXR95269

5. Pyruvate synthase
   2 Flavodoxin semi oxidized + Pyruvate + CoA ⇌ 2 Flavodoxin reduced + H+ + Acetyl-CoA + CO2  (cytoplasm)
   MetaNetX MNXR103064

6. Alcohol dehydrogenase (ethanol), EC 1.1.1.71, 1.1.1.1
   NAD+ + Ethanol ⇌ H+ + NADH + Acetaldehyde  (cytoplasm)
   Genes: G_CUJ68649__46__1 [CUJ68649.1] or G_CUI72003__46__1 [CUI72003.1] or G_CUI85285__46__1 [CUI85285.1]
   Rhea 25292, 25290; KEGG R00754; MetaNetX MNXR95725

7. Oxaloacetate decarboxylase, EC 4.1.1.3, 1.1.1.38, 1.1.1.40
   H+ + Oxaloacetate → Pyruvate + CO2  (cytoplasm)
   Genes: G_CUJ51447__46__1 [CUJ51447.1]
   Rhea 15641, 15642; KEGG R00217; MetaNetX MNXR102097

8. Pyruvate formate lyase, EC 2.3.1.54
   Pyruvate + CoA → Acetyl-CoA + Formate  (cytoplasm)
   Rhea 11847, 11845; KEGG R00212; MetaNetX MNXR102514

9. Formate-hydrogen lyase
   H+ + Formate → Hydrogen + CO2  (cytoplasm)
   Genes: G_CUJ12062__46__1 [CUJ12062.1]
   Rhea 27611, 27610; MetaNetX MNXR99594 Closed in the default model.

10. D-lactate dehydrogenase, EC 1.1.1.28
   NAD+ + D-Lactate ⇌ H+ + Pyruvate + NADH  (cytoplasm)
   Genes: G_CUJ66329__46__1 [CUJ66329.1]
   Rhea 16370, 16371; KEGG R00704; MetaNetX MNXR101037

Genes: G_CUJ68649__46__1, G_CUJ09493__46__1, G_CUJ06999__46__1, G_CUJ66573__46__1, G_CUJ08290__46__1, G_CUI65592__46__1, G_CUI69653__46__1, G_CUI69944__46__1, G_CUI72003__46__1, G_CUI85285__46__1, G_CUJ51447__46__1, G_CUJ12062__46__1, G_CUJ66329__46__1

Subsystem: Pyruvate metabolism